A KEGG organism pathway
Organism: Corynebacterium diphtheriae 31A (Prokaryotes > Bacteria > Actinomycetota > Corynebacterium)
The steps and any description are KEGG's general ones. This genome's genes are matched to them by orthology.

## Reaction sequence 1
(1) L-Glutamate => N-Acetyl-L-glutamate. Acetyl-CoA + L-Glutamate <=> CoA + N-Acetyl-L-glutamate (R00259, EC 2.3.1.1). Catalysed by glutamate N-acetyltransferase / amino-acid N-acetyltransferase: argJ (CD31A_1179); N-acetylglutamate synthase: CD31A_2036.
(2) N-Acetyl-L-glutamate => N-Acetyl-L-glutamate 5-phosphate. ATP + N-Acetyl-L-glutamate <=> ADP + N-Acetyl-L-glutamate 5-phosphate (R02649, EC 2.7.2.8). Catalysed by acetylglutamate kinase: argB (CD31A_1180).
(3) N-Acetyl-L-glutamate 5-phosphate => N-Acetyl-L-glutamate 5-semialdehyde. N-Acetyl-L-glutamate 5-semialdehyde + Orthophosphate + NADP+ <=> N-Acetyl-L-glutamate 5-phosphate + NADPH + H+ (R03443, EC 1.2.1.38). Catalysed by N-acetyl-gamma-glutamyl-phosphate reductase: argC (CD31A_1178).
(4) N-Acetyl-L-glutamate 5-semialdehyde => N-Acetylornithine. N-Acetylornithine + 2-Oxoglutarate <=> N-Acetyl-L-glutamate 5-semialdehyde + L-Glutamate (R02283, EC 2.6.1.11). Catalysed by acetylornithine/N-succinyldiaminopimelate aminotransferase: argD (CD31A_1181).
(5) N-Acetylornithine <=> L-Ornithine. N-Acetylornithine + L-Glutamate <=> L-Ornithine + N-Acetyl-L-glutamate (R02282, EC 2.3.1.35). Catalysed by glutamate N-acetyltransferase / amino-acid N-acetyltransferase: argJ.

## Reaction sequence 2
(1) Carbamoyl phosphate + L-Ornithine => L-Citrulline. Carbamoyl phosphate + L-Ornithine <=> Orthophosphate + L-Citrulline (R01398, EC 2.1.3.3). Catalysed by ornithine carbamoyltransferase: argF (CD31A_1182).
(2) L-Citrulline + L-Aspartate => N-(L-Arginino)succinate. ATP + L-Citrulline + L-Aspartate <=> AMP + Diphosphate + N-(L-Arginino)succinate (R01954, EC 6.3.4.5). Catalysed by argininosuccinate synthase: argG (CD31A_1184).
(3) N-(L-Arginino)succinate => L-Arginine + Fumarate. N-(L-Arginino)succinate <=> Fumarate + L-Arginine (R01086, EC 4.3.2.1). Catalysed by argininosuccinate lyase: argH (CD31A_1185).

## Reaction sequence 3 (genes listed for only part of it)
(1) Ammonia => L-Glutamine. ATP + L-Glutamate + Ammonia <=> ADP + Orthophosphate + L-Glutamine (R00253, EC 6.3.1.2). Catalysed by glutamine synthetase: glnA1 (CD31A_1658), glnA2 (CD31A_1671).
(2) L-Glutamine => Carbamoyl phosphate. 2 ATP + L-Glutamine + HCO3- + H2O <=> 2 ADP + Orthophosphate + L-Glutamate + Carbamoyl phosphate (R00575, EC 6.3.5.5). Catalysed by carbamoyl-phosphate synthase large subunit: carB (CD31A_1341); carbamoyl-phosphate synthase small subunit: carA (CD31A_1342).
(3) Carbamoyl phosphate => L-Citrulline. Reaction R01398 (argF), as in step 1 of reaction sequence 2.
(4) L-Citrulline => N-(L-Arginino)succinate. Reaction R01954 (argG), as in step 2 of reaction sequence 2.
(5) N-(L-Arginino)succinate => L-Arginine. Reaction R01086 (argH), as in step 3 of reaction sequence 2.
(6) L-Arginine => CO2 + Ammonia. Reaction R13308. No gene is listed for this step.

## Further reactions
L-Glutamate <=> Ammonia. L-Glutamate + NADP+ + H2O <=> 2-Oxoglutarate + Ammonia + NADPH + H+ (R00248, EC 1.4.1.4). Catalysed by glutamate dehydrogenase (NADP+): gdh (CD31A_1562).
L-Glutamine => Ammonia. L-Glutamine + H2O <=> L-Glutamate + Ammonia (R00256, EC 6.3.5.5). Catalysed by carbamoyl-phosphate synthase large subunit: carB; carbamoyl-phosphate synthase small subunit: carA.
2-Oxoglutarate => L-Glutamate. L-Alanine + 2-Oxoglutarate <=> Pyruvate + L-Glutamate (R00258, EC 2.6.1.2). Catalysed by alanine-synthesizing transaminase: alaT (CD31A_2161).

Name of this pathway: Arginine biosynthesis - Corynebacterium diphtheriae 31A
KEGG pathway cdz00220
Class: Metabolism > Amino acid metabolism

## Modules complete in this genome
Ornithine biosynthesis, glutamate => ornithine (M00028)
Arginine biosynthesis, ornithine => arginine (M00844)
